One subsystem of Latilactobacillus_curvatus_ELA204023_testmultiplegenomes (TheMEMOLab/SalmonMicrobialGenomeAtlas_SMGA), a genome-scale metabolic model of Latilactobacillus curvatus: 13 reactions and 3 genes.

1. acetyl-CoA C-acyltransferase (butanoyl-CoA) (r), EC 2.3.1.16, 2.3.1.9
   Acetyl-CoA + Butanoyl-CoA ⇌ 3-Oxohexanoyl-CoA + CoA  (cytosol)
   Genes: Latilactobacillus_curvatus_ELA204023__testmultiplegenomes.RAST.CDS.169 or Latilactobacillus_curvatus_ELA204023__testmultiplegenomes.RAST.CDS.169

2. acetyl-CoA C-acyltransferase (hexanoyl-CoA) (r), EC 2.3.1.9
   Acetyl-CoA + Hexanoyl-CoA (n-C6:0CoA) ⇌ 3-Oxooctanoyl-CoA + CoA  (cytosol)
   Genes: Latilactobacillus_curvatus_ELA204023__testmultiplegenomes.RAST.CDS.169

3. acetyl-CoA C-acyltransferase (octanoyl-CoA) (r), EC 2.3.1.16, 2.3.1.9
   Acetyl-CoA + Octanoyl-CoA (n-C8:0CoA) ⇌ 3-Oxodecanoyl-CoA + CoA  (cytosol)
   Genes: Latilactobacillus_curvatus_ELA204023__testmultiplegenomes.RAST.CDS.169 or Latilactobacillus_curvatus_ELA204023__testmultiplegenomes.RAST.CDS.169

4. acetyl-CoA C-acyltransferase (decanoyl-CoA) (r), EC 2.3.1.9
   Acetyl-CoA + Decanoyl-CoA (n-C10:0CoA) ⇌ 3-Oxododecanoyl-CoA + CoA  (cytosol)
   Genes: Latilactobacillus_curvatus_ELA204023__testmultiplegenomes.RAST.CDS.169 or Latilactobacillus_curvatus_ELA204023__testmultiplegenomes.RAST.CDS.169

5. acetyl-CoA C-acyltransferase (dodecanoyl-CoA) (r), EC 2.3.1.16, 2.3.1.9
   Acetyl-CoA + Dodecanoyl-CoA (n-C12:0CoA) ⇌ 3-Oxotetradecanoyl-CoA + CoA  (cytosol)
   Genes: Latilactobacillus_curvatus_ELA204023__testmultiplegenomes.RAST.CDS.169 or Latilactobacillus_curvatus_ELA204023__testmultiplegenomes.RAST.CDS.169

6. acetyl-CoA C-acyltransferase (tetradecanoyl-CoA) (r), EC 2.3.1.155, 2.3.1.16, 2.3.1.9
   Acetyl-CoA + Tetradecanoyl-CoA (n-C14:0CoA) ⇌ 3-oxopalmitoyl-CoA(4-) + CoA  (cytosol)
   Genes: Latilactobacillus_curvatus_ELA204023__testmultiplegenomes.RAST.CDS.169

7. Acetyl Coenzyme A Carboxylase, EC 6.4.1.2
   Acetyl-CoA + ATP + Bicarbonate → ADP + H+ + Malonyl-CoA + phosphate  (cytosol)

8. Malonyl Coenzyme A-Acp Transacylase, EC 2.3.1.-, 2.3.1.0, 2.3.1.39
   acyl carrier protein + Malonyl-CoA ⇌ CoA + Malonyl-[acyl-carrier protein]  (cytosol)
   Genes: Latilactobacillus_curvatus_ELA204023__testmultiplegenomes.RAST.CDS.1508

9. Fatty-Acyl-Acp Hydrolase
   Dodecanoyl-ACP (n-C12:0ACP) + H2O ⇌ acyl carrier protein + laurate + H+  (cytosol)
   Genes: Latilactobacillus_curvatus_ELA204023__testmultiplegenomes.RAST.CDS.617

10. Acetyl Coenzyme A Acp Transacylase, EC 2.3.1.-, 2.3.1.179, 2.3.1.180
   acyl carrier protein + Acetyl-CoA ⇌ Acetyl-ACP + CoA  (cytosol)
   Genes: Latilactobacillus_curvatus_ELA204023__testmultiplegenomes.RAST.CDS.1508

11. Fatty-Acyl-Acp Hydrolase
   H2O + Palmitoyl-ACP (n-C16:0ACP) ⇌ acyl carrier protein + H+ + Hexadecanoate (n-C16:0)  (cytosol)
   Genes: Latilactobacillus_curvatus_ELA204023__testmultiplegenomes.RAST.CDS.617

12. fatty-acyl-ACP hydrolase
   Decanoyl-ACP (n-C10:0ACP) + H2O ⇌ acyl carrier protein + caprate + H+  (cytosol)
   Genes: Latilactobacillus_curvatus_ELA204023__testmultiplegenomes.RAST.CDS.617

13. fatty-acyl-ACP hydrolase, EC 3.1.2.21
   H2O + Octanoyl-ACP (n-C8:0ACP) → acyl carrier protein + H+ + octanoate (n-C8:0)  (cytosol)
   Genes: Latilactobacillus_curvatus_ELA204023__testmultiplegenomes.RAST.CDS.617

Genes: Latilactobacillus_curvatus_ELA204023__testmultiplegenomes.RAST.CDS.169, Latilactobacillus_curvatus_ELA204023__testmultiplegenomes.RAST.CDS.1508, Latilactobacillus_curvatus_ELA204023__testmultiplegenomes.RAST.CDS.617

Subsystem: Fatty acid oxidation